Purine metabolism in Helicobacter pylori (strain F16)
Subsystem of Path2Models BMID000000142652, a genome-scale metabolic model of Helicobacter pylori (strain F16). It holds 58 reactions and 36 genes.
The model assigns no subsystems; reactions are grouped by the KEGG pathway of their KEGG reaction, so a group may be only a fragment of its pathway. Arrows are two-way because the pipeline did not curate directions.

- H(+) + AMP + 5-phosphoribosyl diphosphate ⇌ ATP + D-ribose 5-phosphate in the intracellular. ATP:D-ribose-5-phosphate diphosphotransferase (EC 2.7.6.1), encoded by HPF16_0621.
- alpha-D-ribose 1-phosphate(2-) ⇌ D-ribose 5-phosphate in the intracellular. D-Ribose 1,5-phosphomutase (EC 5.4.2.2, 5.4.2.7), encoded by HPF16_1118 or HPF16_1210.
- H(+) + N(1)-(5-phospho-D-ribosyl)glycinamide(1-) + ADP + phosphate ⇌ glycine + ATP + 5-phosphonato-D-ribosylaminium(1-) in the intracellular. 5-Phospho-D-ribosylamine:glycine ligase (ADP-forming) (EC 6.3.4.13), encoded by HPF16_1152.
- (2S)-2-[5-amino-1-(5-O-phosphonato-beta-D-ribosyl)imidazole-4-carboxamido]succinate ⇌ 5-amino-1-(5-phospho-D-ribosyl)imidazole-4-carboxamide(2-) + fumarate(2-) in the intracellular. 1-(5'-Phosphoribosyl)-5-amino-4-(N-succinocarboxamide)-imidazole AMP-lyase (EC 4.3.2.2), encoded by HPF16_1055.
- 5-phosphoribosyl diphosphate + 5-amino-4-imidazolecarboxyamide ⇌ diphosphate(3-) + 5-amino-1-(5-phospho-D-ribosyl)imidazole-4-carboxamide(2-) in the intracellular. 1-(5'-Phosphoribosyl)-5-amino-4-imidazolecarboxamide:pyrophosphate phosphoribosyltransferase (EC 2.4.2.7), encoded by HPF16_0787.
- ATP + A 3'-phosphopolynucleotide ⇌ diphosphate(3-) + A 3'-phosphopolynucleotide in the intracellular. ATP:polynucleotide adenylyltransferase (EC 2.7.7.19, 2.7.7.48, 2.7.7.6), encoded by HPF16_0584 or HPF16_1134 or HPF16_1224.
- A 3'-phosphopolynucleotide + phosphate ⇌ A 3'-phosphopolynucleotide + ADP in the intracellular. polyribonucleotide:phosphate adenylyltransferase (EC 2.7.7.8), encoded by HPF16_1148.
- A 3'-phosphopolynucleotide + phosphate ⇌ GDP(2-) + A 3'-phosphopolynucleotide in the intracellular. polyribonucleotide:phosphate guanylyltransferase (EC 2.7.7.8), encoded by HPF16_1148.
- A 3'-phosphopolynucleotide + GTP ⇌ diphosphate(3-) + A 3'-phosphopolynucleotide in the intracellular. GTP:RNA guanylyltransferase (DNA-directed) (EC 2.7.7.48, 2.7.7.6), encoded by HPF16_0584 or HPF16_1134 or HPF16_1224.
- diphosphate(3-) + DNA ⇌ dATP + DNA in the intracellular. Deoxyadenosine 5'-triphosphate:DNA deoxynucleotidyltransferase (DNA-directed) (EC 2.7.7.7), encoded by HPF16_0429 or HPF16_0644 or HPF16_0853 or HPF16_1165 or HPF16_1181 or HPF16_1356 or HPF16_1366 or HPF16_1443.
- ATP + dADP ⇌ dATP + ADP in the intracellular. ATP:dADP phosphotransferase (EC 2.7.4.6), encoded by HPF16_0204.
- pyruvate + dATP ⇌ H(+) + dADP + phosphoenolpyruvate in the intracellular. dATP:pyruvate 2-O-phosphotransferase (EC 2.7.1.40), encoded by HPF16_0204.
- thioredoxin + ADP ⇌ thioredoxin disulfide + H2O + dADP in the intracellular. 2'-Deoxyadenosine 5'-diphosphate:oxidized-thioredoxin 2'-oxidoreductase (EC 1.17.4.1), encoded by HPF16_0689 or HPF16_1033.
- dADP + ADP ⇌ ATP + dAMP in the intracellular. ATP:dAMP phosphotransferase (EC 2.7.4.11, 2.7.4.3), encoded by HPF16_0743.
- H2O + dAMP ⇌ 2'-deoxyadenosine + phosphate in the intracellular. 2'-Deoxyadenosine 5'-monophosphate phosphohydrolase (EC 3.1.3.5), encoded by HPF16_0909.
- adenine + 2-deoxy-alpha-D-ribose 1-phosphate(2-) ⇌ 2'-deoxyadenosine + phosphate in the intracellular. Deoxyadenosine:orthophosphate ribosyltransferase (EC 2.4.2.1, 2.4.2.4), encoded by HPF16_1117.
- H(+) + dAMP + ADP ⇌ ATP + 2'-deoxyadenosine in the intracellular. ATP:deoxyadenosine 5'-phosphotransferase (EC 2.7.1.74, 2.7.1.76), encoded by HPF16_0909.
- thioredoxin + GDP(2-) ⇌ thioredoxin disulfide + H2O + dGDP in the intracellular. 2'-Deoxyguanosine 5'-diphosphate:oxidized-thioredoxin 2'-oxidoreductase (EC 1.17.4.1), encoded by HPF16_0689 or HPF16_1033.
- dGDP + ADP ⇌ ATP + dGMP(2-) in the intracellular. ATP:dGMP phosphotransferase (EC 2.7.4.12, 2.7.4.8), encoded by HPF16_0328.
- H2O + dGMP(2-) ⇌ 2'-deoxyguanosine + phosphate in the intracellular. 2'-Deoxyguanosine 5'-monophosphate phosphohydrolase (EC 3.1.3.2, 3.1.3.31, 3.1.3.5, 3.1.3.6, 3.6.1.11), encoded by HPF16_0909.
- guanine + 2-deoxy-alpha-D-ribose 1-phosphate(2-) ⇌ 2'-deoxyguanosine + phosphate in the intracellular. Deoxyguanosine:orthophosphate ribosyltransferase (EC 2.4.2.1, 2.4.2.4), encoded by HPF16_1117.
- H(+) + dGMP(2-) + ADP ⇌ ATP + 2'-deoxyguanosine in the intracellular. ATP:deoxyguanosine 5'-phosphotransferase (EC 2.7.1.113, 2.7.1.74), encoded by HPF16_0909.
- H(+) + ATP + dGDP ⇌ dGTP(3-) + ADP in the intracellular. ATP:dGDP phosphotransferase (EC 2.7.4.6), encoded by HPF16_0204.
- diphosphate(3-) + DNA ⇌ dGTP(3-) + DNA in the intracellular. Deoxyguanosine 5'-triphosphate:DNA deoxynucleotidyltransferase (DNA-directed) (EC 2.7.7.7), encoded by HPF16_0429 or HPF16_0644 or HPF16_0853 or HPF16_1165 or HPF16_1181 or HPF16_1356 or HPF16_1366 or HPF16_1443.
- pyruvate + dGTP(3-) ⇌ H(+) + dGDP + phosphoenolpyruvate in the intracellular. dGTP:pyruvate 2-O-phosphotransferase (EC 2.7.1.40), encoded by HPF16_0204.
- pyruvate + ATP ⇌ H(+) + ADP + phosphoenolpyruvate in the intracellular. ATP:pyruvate 2-O-phosphotransferase (EC 2.7.1.40), encoded by HPF16_0204 or HPF16_0132.
- H(+) + pyruvate + GTP ⇌ H(+) + GDP(2-) + phosphoenolpyruvate in the intracellular. GTP:pyruvate 2-O-phosphotransferase (EC 2.7.1.40), encoded by HPF16_0204.
- H(+) + IMP(2-) + L-aspartate(1-) + GTP ⇌ 2 H(+) + GDP(2-) + N(6)-(1,2-dicarboxylatoethyl)-AMP(4-) + phosphate in the intracellular. IMP:L-aspartate ligase (GDP-forming) (EC 6.3.4.4), encoded by HPF16_0262.
- AMP + fumarate(2-) ⇌ N(6)-(1,2-dicarboxylatoethyl)-AMP(4-) in the intracellular. N6-(1,2-dicarboxyethyl)AMP AMP-lyase (fumarate-forming) (EC 4.3.2.2), encoded by HPF16_1055.
- H(+) + GMP(3-) + ATP ⇌ GDP(2-) + ADP in the intracellular. ATP:GMP phosphotransferase (EC 2.7.4.8), encoded by HPF16_0328.
- H(+) + GTP + ADP ⇌ ATP + GDP(2-) in the intracellular. ATP:GDP phosphotransferase (EC 2.7.4.6, 2.7.4.8), encoded by HPF16_0204.
- adenine + 5-phosphoribosyl diphosphate ⇌ diphosphate(3-) + AMP in the intracellular. AMP:diphosphate phospho-D-ribosyltransferase (EC 2.4.2.7, 2.4.2.8), encoded by HPF16_0787.
- 2 H(+) + diphosphate(3-) + GMP(3-) + AMP ⇌ NH4(+) + 5'-xanthylate(2-) + ATP in the intracellular. Xanthosine-5'-phosphate:ammonia ligase (AMP-forming) (EC 6.3.4.1, 6.3.5.2), encoded by HPF16_0984.
- 2 H(+) + GMP(3-) + NADPH ⇌ IMP(2-) + NH4(+) + NADP(+) in the intracellular. inosine-5'-phosphate:NADP+ oxidoreductase (aminating) (EC 1.6.6.8, 1.7.1.7), encoded by HPF16_0508.
- inosine + phosphate ⇌ IMP(2-) + H2O in the intracellular. Inosine 5'-monophosphate phosphohydrolase (EC 3.1.3.1, 3.1.3.31, 3.1.3.5), encoded by HPF16_0909.
- H(+) + NADH(2-) + 5'-xanthylate(2-) ⇌ IMP(2-) + H2O + NAD(+) in the intracellular. IMP:NAD+ oxidoreductase (EC 1.1.1.205), encoded by HPF16_0531.
- 2 H(+) + urea + H2O ⇌ CO(2) + 2 NH4(+) in the intracellular. Urea amidohydrolase (EC 3.5.1.5), encoded by HPF16_0084 or HPF16_0085.
- H2O + 5'-xanthylate(2-) + ATP + L-glutamine zwitterion ⇌ 2 H(+) + diphosphate(3-) + GMP(3-) + AMP + L-glutamate in the intracellular. Xanthosine-5'-phosphate:L-glutamine amido-ligase (AMP-forming) (EC 6.3.4.1, 6.3.5.2), encoded by HPF16_0984.
- guanosine + phosphate ⇌ GMP(3-) + H2O in the intracellular. Guanosine 5'-monophosphate phosphohydrolase (EC 3.1.3.1, 3.1.3.2, 3.1.3.25, 3.1.3.31, 3.1.3.5, 3.1.3.6, 3.6.1.11), encoded by HPF16_0909.
- guanine + 5-phosphoribosyl diphosphate ⇌ diphosphate(3-) + GMP(3-) in the intracellular. GMP:diphosphate 5-phospho-alpha-D-ribosyltransferase (EC 2.4.2.22, 2.4.2.7, 2.4.2.8), encoded by HPF16_0628 or HPF16_0787.
- 9H-xanthine + 5-phosphoribosyl diphosphate ⇌ diphosphate(3-) + 5'-xanthylate(2-) in the intracellular. XMP:pyrophosphate phosphoribosyltransferase (EC 2.4.2.22, 2.4.2.8), encoded by HPF16_0628.
- H2O + 5'-xanthylate(2-) ⇌ xanthosine + phosphate in the intracellular. Xanthosine 5'-phosphate phosphohydrolase (EC 3.1.3.5), encoded by HPF16_0909.
- 9H-xanthine + alpha-D-ribose 1-phosphate(2-) ⇌ xanthosine + phosphate in the intracellular. Xanthosine:orthophosphate ribosyltransferase (EC 2.4.2.-, 2.4.2.1), encoded by HPF16_1117.
- ATP + ADP ⇌ ATP + ADP in the intracellular. ATP:ADP phosphatransferase (EC 2.4.2.12, 2.7.4.6, 3.6.4.10), encoded by HPF16_0204.
- AMP + ATP ⇌ 2 ADP in the intracellular. ATP:AMP phosphotransferase (EC 2.7.4.3), encoded by HPF16_0743.
- hypoxanthine + 2-deoxy-alpha-D-ribose 1-phosphate(2-) ⇌ phosphate + 2'-deoxyinosine in the intracellular. Deoxyinosine:orthophosphate ribosyltransferase (EC 2.4.2.1, 2.4.2.4), encoded by HPF16_1117.
- H(+) + ATP + IDP ⇌ ITP(3-) + ADP in the intracellular. ATP:IDP phosphotransferase (EC 2.7.4.6), encoded by HPF16_0204.
- 2 H(+) + guanosine 3',5'-bis(diphosphate) + phosphate ⇌ H(+) + guanosine 3'-diphosphate 5'-triphosphate + H2O in the intracellular. guanosine 3'-diphosphate 5'-triphosphate 5'-phosphohydrolase (EC 3.6.1.11, 3.6.1.40), encoded by HPF16_0285.
- H(+) + AMP + guanosine 3'-diphosphate 5'-triphosphate ⇌ ATP + GTP in the intracellular. ATP:GTP 3'-diphosphotransferase (EC 2.7.6.5), encoded by HPF16_0585.
- H2O + 2',3'-cyclic GMP ⇌ H(+) + 3'-GMP in the intracellular. 2',3'-Cyclic GMP 3'-nucleotidohydrolase (EC 3.1.4.16), encoded by HPF16_0117.
- H2O + 2',3'-cyclic AMP ⇌ H(+) + 3'-AMP in the intracellular. 2',3'-Cyclic AMP 3'-nucleotidohydrolase (EC 3.1.4.16), encoded by HPF16_0117.
- dIDP + ATP ⇌ dITP + ADP in the intracellular. ATP:dIDP phosphotransferase (EC 2.7.4.6), encoded by HPF16_0204.
- H(+) + AMP + ADP ⇌ adenosine + ATP in the intracellular. ATP:adenosine 5'-phosphotransferase (EC 2.7.1.20, 2.7.1.74), encoded by HPF16_0909.
- adenosine + phosphate ⇌ AMP + H2O in the intracellular. Adenosine 5'-monophosphate phosphohydrolase (EC 3.1.3.1, 3.1.3.2, 3.1.3.31, 3.1.3.5, 3.1.3.6, 3.6.1.11, 3.6.1.5, 3.6.1.9), encoded by HPF16_0909.
- adenosine + phosphate ⇌ adenine + alpha-D-ribose 1-phosphate(2-) in the intracellular. Adenosine:phosphate alpha-D-ribosyltransferase (EC 2.4.2.1, 2.4.2.28), encoded by HPF16_1117.
- H2O + adenosine ⇌ adenine + beta-D-ribose in the intracellular. Adenosine ribohydrolase (EC 3.2.2.1, 3.2.2.7, 3.2.2.8), encoded by HPF16_1117.
- hypoxanthine + alpha-D-ribose 1-phosphate(2-) ⇌ inosine + phosphate in the intracellular. inosine:phosphate alpha-D-ribosyltransferase (EC 2.4.2.1, 2.4.2.15, 2.4.2.44), encoded by HPF16_1117.
- guanine + alpha-D-ribose 1-phosphate(2-) ⇌ guanosine + phosphate in the intracellular. guanosine:phosphate alpha-D-ribosyltransferase (EC 2.4.2.1, 2.4.2.15), encoded by HPF16_1117.

Genes: HPF16_0621, HPF16_1118, HPF16_1210, HPF16_0689, HPF16_1033, HPF16_1152, HPF16_1055, HPF16_1148, HPF16_0584, HPF16_1134, HPF16_1224, HPF16_0429, HPF16_0644, HPF16_0853, HPF16_1165, HPF16_1181, HPF16_1356, HPF16_1366, HPF16_1443, HPF16_0204, HPF16_0743, HPF16_0262, HPF16_0909, HPF16_0787, HPF16_1117, HPF16_0508, HPF16_0531, HPF16_0984, HPF16_0328, HPF16_0084, HPF16_0085, HPF16_0285, HPF16_0585, HPF16_0628, HPF16_0117, HPF16_0132